KBase model GCF_001514435.1: Cofactor and Prosthetic Group Biosynthesis
Organism: Streptococcus thermophilus
4 reactions and 1 gene.
The model file names no subsystems; reactions are grouped by the subsystem or pathway that their identifiers have in BiGG, VMH, KEGG or MetaCyc, so a group may be only a fragment of its pathway.

- ATP + L-Tyrosine + L-Cysteine + 1-deoxy-D-xylulose5-phosphate => H2O + CO2 + PPi + AMP + L-Alanine + 2 H+ + 4-Methyl-5--2-phosphoethyl-thiazole + 4-Hydroxy-benzylalcohol in the cytosol. thiazole phosphate synthesis, encoded by AVT04_RS07670.
- 3 Fumarate + ProtoporphyrinogenIX => 3 Succinate + Protoporphyrin in the cytosol. protoporphyrinogen oxidase (anaerobic) (EC 1.3.3.4), no gene assigned.
- S-Adenosyl-L-methionine + 2-Demethylmenaquinone 8 => S-Adenosyl-homocysteine + H+ + Menaquinone 8 in the cytosol. S-adenosylmethione:2-demethylmenaquinone methyltransferase, no gene assigned.
- H2O + NAD + AIR => NADH + 2 Formate + 4 H+ + 4-Amino-5-phosphomethyl-2-methylpyrimidine in the cytosol. 4-amino-2-methyl-5-phosphomethylpyrimidine synthetase, no gene assigned.